One subsystem of 1262888.0 (lanl/friendlyNets), a genome-scale metabolic model of Eubacterium sp. CAG:274: 15 reactions and 7 genes.
The model file names no subsystems; reactions are grouped by the subsystem or pathway that their identifiers have in BiGG, VMH, KEGG or MetaCyc, so a group may be only a fragment of its pathway.

reaction | equation | compartment | EC | gene rule | PMID
CoA:apo-[acyl-carrier-protein] pantetheinephosphotransferase | apo-ACP + CoA <-> Adenosine 3-5-bisphosphate + ACP | cytosol | 2.7.8.-, 2.7.8.7 | CDC20459.1 | -
ATP:pantothenate 4'-phosphotransferase | PAN + ATP -> ADP + H+ + 4-phosphopantothenate | cytosol | 2.7.1.33 | CDC19601.1 | -
(R)-4'-Phosphopantothenate:L-cysteine ligase | CTP + L-Cysteine + 4-phosphopantothenate -> (R)-4'-Phosphopantothenoyl-L-cysteine + PPi + CMP + 2 H+ | cytosol | 6.3.2.5 | CDC19603.1 | -
N-[(R)-4'-Phosphopantothenoyl]-L-cysteine carboxy-lyase | H+ + (R)-4'-Phosphopantothenoyl-L-cysteine -> CO2 + Phosphopantetheine | cytosol | 4.1.1.36 | CDC19603.1 | -
ATP:pantetheine-4'-phosphate adenylyltransferase | Phosphopantetheine + ATP -> Dephospho-CoA + PPi | cytosol | 2.7.7.3 | CDC18358.1 | -
ATP:dephospho-CoA 3'-phosphotransferase | ATP + Dephospho-CoA -> ADP + CoA + H+ | cytosol | 2.7.1.24 | - | -
(R)-4'-Phosphopantothenate:L-cysteine ligase | ATP + L-Cysteine + 4-phosphopantothenate -> PPi + AMP + 2 H+ + (R)-4'-Phosphopantothenoyl-L-cysteine | cytosol | 6.3.2.5, 6.3.2.51 | CDC19603.1 | -
ATP:pantothenate 4'-phosphotransferase | N-Pantothenoylcysteine + ATP -> ADP + H+ + (R)-4'-Phosphopantothenoyl-L-cysteine | cytosol | 2.7.1.33 | CDC19601.1 | -
ATP:pantothenate 4'-phosphotransferase | Pantetheine + ATP -> ADP + H+ + Phosphopantetheine | cytosol | 2.7.1.33, 2.7.1.34 | CDC19601.1 | -
2,3-Dihydroxy-3-methylbutanoate:NADP+ oxidoreductase (isomerizing) | ALCTT + NADPH + H+ <-> NADP + 2,3-Dihydroxy-isovalerate | cytosol | 1.1.1.86 | CDC20004.1 | -
2,3-Dihydroxy-3-methylbutanoate hydro-lyase | 2,3-Dihydroxy-isovalerate -> 3-Methyl-2-oxobutanoate + H2O | cytosol | 4.2.1.9 | CDC20010.1 or CDC21526.1 | -
5,10-Methylenetetrahydrofolate:3-methyl-2-oxobutanoate hydroxymethyltransferase | H2O + 3-Methyl-2-oxobutanoate + 5-10-Methylenetetrahydrofolate -> Tetrahydrofolate + 2-Dehydropantoate | cytosol | 2.1.2.11 | - | -
(R)-Pantoate:NADP+ 2-oxidoreductase | 2-Dehydropantoate + NADPH + H+ -> NADP + Pantoate | cytosol | 1.1.1.169 | - | -
ATP:(R)-pantoate 4-phosphotransferase | ATP + Pantoate -> ADP + H+ + (2R)-2-hydroxy-3,3-dimethyl-4-(phosphonatooxy)butanoate | cytosol | 2.7.1.169 | - | -
(R)-4-phosphopantoate:beta-alanine ligase (AMP-forming) | (2R)-2-hydroxy-3,3-dimethyl-4-(phosphonatooxy)butanoate + ATP + beta-Alanine -> PPi + AMP + 2 H+ + 4-phosphopantothenate | cytosol | 6.3.2.36 | - | -

Genes: CDC19603.1, CDC20010.1, CDC21526.1, CDC18358.1, CDC20459.1, CDC19601.1, CDC20004.1

Subsystem: Pantothenate and CoA biosynthesis